# One carbon pool by folate - Blattabacterium sp. DPU
KEGG pathway blad00670
Organism: Blattabacterium sp. DPU (Prokaryotes > Bacteria > Bacteroidota > Blattabacterium)
Projected from a reference pathway through KEGG orthologs, so not all of it need apply to this organism.
Class: Metabolism > Metabolism of cofactors and vitamins

## Reactions
  5,10-Methylenetetrahydrofolate <=> 5,10-Methenyltetrahydrofolate. 5,10-Methylenetetrahydrofolate + NADP+ <=> 5,10-Methenyltetrahydrofolate + NADPH (R01220, EC 1.5.1.5). Catalysed by methylenetetrahydrofolate dehydrogenase (NADP+) / methenyltetrahydrofolate cyclohydrolase: G9C01_02480.
  5,10-Methenyltetrahydrofolate <=> 10-Formyltetrahydrofolate. 5,10-Methenyltetrahydrofolate + H2O <=> 10-Formyltetrahydrofolate + H+ (R01655, EC 3.5.4.9). Catalysed by methylenetetrahydrofolate dehydrogenase (NADP+) / methenyltetrahydrofolate cyclohydrolase: G9C01_02480.
  L-Cystathionine => L-Cysteine. L-Cystathionine + H2O <=> L-Cysteine + Ammonia + 2-Oxobutanoate (R01001, EC 4.4.1.1). Catalysed by cystathionine gamma-lyase / homocysteine desulfhydrase: G9C01_00035.
  L-Methionine => S-Adenosyl-L-methionine. Orthophosphate + Diphosphate + S-Adenosyl-L-methionine <=> ATP + L-Methionine + H2O (R00177, EC 2.5.1.6). Catalysed by S-adenosylmethionine synthetase: G9C01_01995.
  Tetrahydrofolate <=> 5,10-Methylenetetrahydrofolate. [Protein]-S8-aminomethyldihydrolipoyllysine + Tetrahydrofolate <=> Dihydrolipoylprotein + 5,10-Methylenetetrahydrofolate + Ammonia (R04125, EC 2.1.2.10). Catalysed by glycine cleavage system T protein (aminomethyltransferase): gcvT (G9C01_01245).
  5,10-Methylenetetrahydrofolate <=> Dihydrofolate. dUMP + 5,10-Methylenetetrahydrofolate <=> Dihydrofolate + dTMP (R02101, EC 2.1.1.45). Catalysed by thymidylate synthase: G9C01_02760.
  Dihydrofolate <=> Tetrahydrofolate. Tetrahydrofolate + NAD+ <=> Dihydrofolate + NADH + H+ (R00936, EC 1.5.1.3). Catalysed by dihydrofolate reductase: G9C01_02515.
  Dihydrofolate <=> Tetrahydrofolate. Tetrahydrofolate + NADP+ <=> Dihydrofolate + NADPH + H+ (R00939, EC 1.5.1.3). Catalysed by dihydrofolate reductase: G9C01_02515.
  5,10-Methylenetetrahydrofolate => 5-Methyltetrahydrofolate. 5-Methyltetrahydrofolate + NAD+ <=> 5,10-Methylenetetrahydrofolate + NADH + H+ (R07168, EC 1.5.1.54). Catalysed by methylenetetrahydrofolate reductase (NADH): metF (G9C01_02495).
  5,10-Methenyltetrahydrofolate => Folinic acid. Folinic acid <=> 5,10-Methenyltetrahydrofolate + H2O (R02300, EC 2.1.2.10). Catalysed by glycine cleavage system T protein (aminomethyltransferase): gcvT.
  Folinic acid => 5,10-Methenyltetrahydrofolate. ATP + Folinic acid + H+ <=> ADP + Orthophosphate + 5,10-Methenyltetrahydrofolate (R02301, EC 6.3.3.2). Catalysed by 5-formyltetrahydrofolate cyclo-ligase: G9C01_00955.
  5,10-Methenyltetrahydrofolate => Tetrahydrofolate. 5'-Phosphoribosylglycinamide + 5,10-Methenyltetrahydrofolate + H2O <=> 5'-Phosphoribosyl-N-formylglycinamide + Tetrahydrofolate (R04326, EC 2.1.2.2). Catalysed by phosphoribosylglycinamide formyltransferase 1: G9C01_02675.
  10-Formyltetrahydrofolate <=> Tetrahydrofolate. 10-Formyltetrahydrofolate + 5'-Phosphoribosylglycinamide <=> Tetrahydrofolate + 5'-Phosphoribosyl-N-formylglycinamide (R04325, EC 2.1.2.2). Catalysed by phosphoribosylglycinamide formyltransferase 1: G9C01_02675.
  10-Formyltetrahydrofolate <=> Tetrahydrofolate. 10-Formyltetrahydrofolate + 1-(5'-Phosphoribosyl)-5-amino-4-imidazolecarboxamide <=> Tetrahydrofolate + 1-(5'-Phosphoribosyl)-5-formamido-4-imidazolecarboxamide (R04560, EC 2.1.2.3). Catalysed by phosphoribosylaminoimidazolecarboxamide formyltransferase / IMP cyclohydrolase: purH (G9C01_02670).
  Folate => Tetrahydrofolate. Tetrahydrofolate + 2 NAD+ <=> Folate + 2 NADH + 2 H+ (R00937, EC 1.5.1.3). Catalysed by dihydrofolate reductase: G9C01_02515.
  Folate => Tetrahydrofolate. Tetrahydrofolate + 2 NADP+ <=> Folate + 2 NADPH + 2 H+ (R00940, EC 1.5.1.3). Catalysed by dihydrofolate reductase: G9C01_02515.
  Folate <=> Dihydrofolate. Dihydrofolate + NAD+ <=> Folate + NADH + H+ (R02235, EC 1.5.1.3). Catalysed by dihydrofolate reductase: G9C01_02515.
  Folate <=> Dihydrofolate. Dihydrofolate + NADP+ <=> Folate + NADPH + H+ (R02236, EC 1.5.1.3). Catalysed by dihydrofolate reductase: G9C01_02515.

## Other genes on the map
  gcvP (G9C01_00260): (GenBank) aminomethyl-transferring glycine dehydrogenase [K00281; EC 1.4.4.2]
  lpdA (G9C01_01040): (GenBank) dihydrolipoyl dehydrogenase [K00382; EC 1.8.1.4]
  lpdA (G9C01_01375): (GenBank) dihydrolipoyl dehydrogenase [K00382; EC 1.8.1.4]
  gcvH (G9C01_02355): (GenBank) glycine cleavage system protein GcvH [K02437]

## Modules complete in this genome
  Glycine cleavage system (M00621)
